AGORA2 Lachnospira nov ERR1203977: Alanine and aspartate metabolism
Organism: Lachnospira nov ERR1203977
5 reactions and 10 genes.
Reactions are grouped by the subsystem they have in other AGORA2 strains.

reaction | equation | compartment | EC | gene rule | PMID
ALAR: Alanine Racemase | L-alanine <=> D-alanine | cytoplasm | 5.1.1.1 | ERR1203977.contigs.RAST.CDS.2226 | -
ALAALA: D-alanine--D-alanine ligase (EC 6.3.2.4) | 2 D-alanine + ATP => ADP + D-Alanyl-D-alanine + H+ + phosphate | cytoplasm | 6.3.2.4 | - | -
ARGSS: Argininosuccinate Synthase | L-aspartate + ATP + L-citrulline => AMP + N(omega)-(L-Arginino)succinate + H+ + Diphosphate | cytoplasm | 6.3.4.5 | ERR1203977.contigs.RAST.CDS.1085 | -
ARGSL: Argininosuccinate Lyase | N(omega)-(L-Arginino)succinate <=> L-arginine + Fumarate | cytoplasm | 4.3.2.1 | ERR1203977.contigs.RAST.CDS.886 | -
ASPTA: Aspartate Transaminase | 2-Oxoglutarate + L-aspartate <=> L-glutamate + Oxaloacetate | cytoplasm | 2.6.1.1 | ERR1203977.contigs.RAST.CDS.917 or ERR1203977.contigs.RAST.CDS.2393 or ERR1203977.contigs.RAST.CDS.534 or ERR1203977.contigs.RAST.CDS.857 or ERR1203977.contigs.RAST.CDS.1053 or ERR1203977.contigs.RAST.CDS.1899 or ERR1203977.contigs.RAST.CDS.627 | -

Genes: ERR1203977.contigs.RAST.CDS.2226, ERR1203977.contigs.RAST.CDS.886, ERR1203977.contigs.RAST.CDS.1085, ERR1203977.contigs.RAST.CDS.917, ERR1203977.contigs.RAST.CDS.2393, ERR1203977.contigs.RAST.CDS.534, ERR1203977.contigs.RAST.CDS.857, ERR1203977.contigs.RAST.CDS.1053, ERR1203977.contigs.RAST.CDS.1899, ERR1203977.contigs.RAST.CDS.627